One subsystem of BIFADO (epalanques/MSBHH), a genome-scale metabolic model of an organism or community that the file does not name: 14 reactions and 5 genes.

- Ammonium_H3N [extraorganism] <=> Ammonium_H3N [cytosol]. ammonia reversible transport (periplasm), encoded by BIFADO_00308.
- ATP_C10H16N5O13P3 [cytosol] + H2O_H2O [cytosol] + Phosphate_H3O4P [extraorganism] => ADP_C10H15N5O10P2 [cytosol] + H+ [cytosol] + 2 Phosphate_H3O4P [cytosol]. phosphate transport via ABC system (uptake, periplasm) (EC 3.6.3.27), encoded by BIFADO_00516 and BIFADO_00517 and BIFADO_00519 and BIFADO_00520.
- H2O_H2O [cytosol] <=> H2O_H2O [extraorganism]. H2O transport via diffusion (periplasm), no gene assigned.
- H+ [extraorganism] <=> H+ [cytosol]. proton transport via diffusion (extracellular to periplasm), no gene assigned.
- H+ [cytosol] + Acetate_C2H4O2 [cytosol] => H+ [extraorganism] + Acetate_C2H4O2 [extraorganism]. acetate reversible transport via proton symport (periplasm), no gene assigned.
- CO2_CO2 [cytosol] => CO2_CO2 [extraorganism]. CO2 transporter via diffusion (periplasm), no gene assigned. Closed in the default model.
- H+ [cytosol] + L-Lactate_C3H5O3 [cytosol] => H+ [extraorganism] + L-Lactate_C3H5O3 [extraorganism]. L-lactate reversible transport via proton symport (periplasm), no gene assigned.
- H+ [cytosol] + Ethanol_C2H6O [cytosol] => H+ [extraorganism] + Ethanol_C2H6O [extraorganism]. ethanol reversible transport via proton symport (periplasm), no gene assigned.
- H+ [cytosol] + Succinate_C4H6O4 [cytosol] => H+ [extraorganism] + Succinate_C4H6O4 [extraorganism]. succinate transport out via proton antiport (periplasm), no gene assigned.
- H+ [cytosol] + Formate_CH2O2 [cytosol] => H+ [extraorganism] + Formate_CH2O2 [extraorganism]. formate transport via diffusion (cytoplasm to periplasm), no gene assigned.
- Glycolaldehyde_C2H4O2 [cytosol] <=> Glycolaldehyde_C2H4O2 [extraorganism]. EXGlucoaldehyde_e, no gene assigned.
- Hydrogen sulfide_H2S [extraorganism] <=> Hydrogen sulfide_H2S [cytosol]. h2s transport via diffusion (extracellular to periplasm), no gene assigned.
- D-Glucose_C6H12O6 [extraorganism] + Phosphoenolpyruvate_C3H5O6P [cytosol] => D-Glucose 6-phosphate_C6H13O9P [cytosol] + Pyruvate_C3H4O3 [cytosol]. D-glucose transport via ABC system (periplasm) (EC 3.6.3.17), no gene assigned.
Boundary reactions, extraorganism, both ways: H+.

Genes: BIFADO_00308, BIFADO_00516, BIFADO_00517, BIFADO_00519, BIFADO_00520

Subsystem: Transporter